One subsystem of 1401064.3 (emmamglass/ProbioticsAndWomensHealth), a genome-scale metabolic model of Corynebacterium tuscaniense DNF00037: 7 reactions and 4 genes.
The model file names no subsystems; reactions are grouped by the subsystem or pathway that their identifiers have in BiGG, VMH, KEGG or MetaCyc, so a group may be only a fragment of its pathway.
Identifiers like cgv:CGLAU_08755 are KEGG genes, often of other species, which seem to stand in for this genome's matching genes.

reaction | equation | compartment | EC | gene rule | PMID
O-Phospho-4-hydroxy-L-threonine phospho-lyase (adding water) | 4-(Phosphonooxy)-threonine + H2O => 4-Hydroxy-L-threonine + Phosphate | cytosol | 4.2.3.1 | cgv:CGLAU_08755 | -
O-Phospho-4-hydroxy-L-threonine:2-oxoglutarate aminotransferase | 4-(Phosphonooxy)-threonine + 2-Oxoglutarate <=> 2-Oxo-3-hydroxy-4-phosphobutanoate + L-Glutamate | cytosol | 2.6.1.52 | cgv:CGLAU_03435 | -
Rxnbwi-11.D | Pyridoxal + ATP <=> Pyridoxal phosphate + ADP + H+ | cytosol | 2.7.1.35 | chm:B842_09445 | -
2.7.1.35 (Plastidal) | Pyridoxol + ATP <=> Pyridoxine phosphate + ADP + H+ | cytosol | 2.7.1.-, 2.7.1.35 | chm:B842_09445 | -
2.7.1.35 (Plastidal) | PM + ATP <=> Pyridoxamine phosphate + ADP + H+ | cytosol | 2.7.1.35 | chm:B842_09445 | -
NAD-dependent threonine 4-phosphate dehydrogenase | NAD + 4-(Phosphonooxy)-threonine <=> 2-Amino-3-oxo-4-phosphonooxybutyrate + NADH + H+ | cytosol | 1.1.1.262 | rhj:HZY79_12550 | -
rxn05116 | H+ + 2-Amino-3-oxo-4-phosphonooxybutyrate => 3-Amino-2-oxopropyl phosphate + CO2 | cytosol | - | rhj:HZY79_12550 | -

Genes: cgv:CGLAU_08755, cgv:CGLAU_03435, chm:B842_09445, rhj:HZY79_12550

Subsystem: Vitamin B6 metabolism